# Biosynthesis of cofactors - Nitrosomonas communis (part 2 of 2)
KEGG pathway nco01240
Organism: Nitrosomonas communis (Prokaryotes > Bacteria > Betaproteobacteria > Nitrosomonas)
Derived from the reference map by orthology, which does not show that the pathway is active here.

Adenine ribonucleotide biosynthesis, IMP => ADP,ATP (module M00049, complete in this genome):
Step 4: ADP => ATP. ATP + NDP <=> ADP + Nucleoside triphosphate (R00331, EC 2.7.4.6). Catalysed by nucleoside-diphosphate kinase: AAW31_00840.

C1-unit interconversion, prokaryotes (module M00140, complete in this genome):
Step 1: Tetrahydrofolate => 5,10-Methylenetetrahydrofolate. 5,10-Methylenetetrahydrofolate + Glycine + H2O <=> Tetrahydrofolate + L-Serine (R00945, EC 2.1.2.1). Catalysed by glycine hydroxymethyltransferase: glyA (AAW31_16175).
Step 2: 5,10-Methylenetetrahydrofolate <=> 5,10-Methenyltetrahydrofolate. 5,10-Methylenetetrahydrofolate + NADP+ <=> 5,10-Methenyltetrahydrofolate + NADPH (R01220, EC 1.5.1.5). Catalysed by methylenetetrahydrofolate dehydrogenase (NADP+) / methenyltetrahydrofolate cyclohydrolase: AAW31_15030.
Step 3: 5,10-Methenyltetrahydrofolate <=> 10-Formyltetrahydrofolate. 5,10-Methenyltetrahydrofolate + H2O <=> 10-Formyltetrahydrofolate + H+ (R01655, EC 3.5.4.9). Catalysed by methylenetetrahydrofolate dehydrogenase (NADP+) / methenyltetrahydrofolate cyclohydrolase: AAW31_15030.
Step 4: 10-Formyltetrahydrofolate => Tetrahydrofolate. Tetrahydrofolate + Formate + ATP <=> ADP + Orthophosphate + 10-Formyltetrahydrofolate (R00943, EC 6.3.4.3). Catalysed by formate--tetrahydrofolate ligase: AAW31_12975.

Lipoic acid biosynthesis, plants and bacteria, octanoyl-ACP => dihydrolipoyl-E2/H (module M00881, complete in this genome):
Step 1: Octanoyl-[acp] => [Lipoyl-carrier protein E2]-N6-octanoyl-L-lysine. Octanoyl-[acp] + Lipoyl-carrier protein E2 <=> [Lipoyl-carrier protein E2]-N6-octanoyl-L-lysine + Acyl-carrier protein (R12427, EC 2.3.1.181). Catalysed by lipoyl(octanoyl) transferase: AAW31_11380.
Step 2: [Lipoyl-carrier protein E2]-N6-octanoyl-L-lysine => Enzyme N6-(dihydrolipoyl)lysine. [Lipoyl-carrier protein E2]-N6-octanoyl-L-lysine + [Fe-S] cluster scaffold protein carrying a [4Fe-4S]2+ cluster + 2 S-Adenosyl-L-methionine + 2 Reduced [2Fe-2S] ferredoxin + 8 H+ <=> Enzyme N6-(dihydrolipoyl)lysine + [Fe-S] cluster scaffold protein + 2 Hydrogen sulfide + 4 Fe2+ + 2 L-Methionine + 2 5'-Deoxyadenosine + 2 Oxidized [2Fe-2S] ferredoxin (R12423, EC 2.8.1.8). Catalysed by lipoyl synthase: AAW31_11375.
Step 3: From the substrate of step 1: Octanoyl-[acp] => [Glycine cleavage system H]-N6-octanoyl-L-lysine. Octanoyl-[acp] + Glycine cleavage system H <=> [Glycine cleavage system H]-N6-octanoyl-L-lysine + Acyl-carrier protein (R12428, EC 2.3.1.181). Catalysed by lipoyl(octanoyl) transferase: AAW31_11380.
Step 4: [Glycine cleavage system H]-N6-octanoyl-L-lysine => Dihydrolipoylprotein. [Glycine cleavage system H]-N6-octanoyl-L-lysine + [Fe-S] cluster scaffold protein carrying a [4Fe-4S]2+ cluster + 2 S-Adenosyl-L-methionine + 2 Reduced [2Fe-2S] ferredoxin + 8 H+ <=> Dihydrolipoylprotein + [Fe-S] cluster scaffold protein + 2 Hydrogen sulfide + 4 Fe2+ + 2 L-Methionine + 2 5'-Deoxyadenosine + 2 Oxidized [2Fe-2S] ferredoxin (R12424, EC 2.8.1.8). Catalysed by lipoyl synthase: AAW31_11375.

Glutathione biosynthesis, glutamate => glutathione (module M00118, complete in this genome):
Step 1: L-Glutamate => gamma-L-Glutamyl-L-cysteine. ATP + L-Glutamate + L-Cysteine <=> ADP + Orthophosphate + gamma-L-Glutamyl-L-cysteine (R00894, EC 6.3.2.2). Catalysed by glutamate---cysteine ligase: AAW31_05870.
Step 2: gamma-L-Glutamyl-L-cysteine => Glutathione. ATP + gamma-L-Glutamyl-L-cysteine + Glycine <=> ADP + Orthophosphate + Glutathione (R00497, EC 6.3.2.3). Catalysed by glutathione synthase: AAW31_05865.

Riboflavin biosynthesis, plants and bacteria, GTP => riboflavin/FMN/FAD (module M00125, partly present):
Step 1: GTP => 2,5-Diamino-6-(5-phospho-D-ribosylamino)pyrimidin-4(3H)-one. GTP + 4 H2O <=> Formate + 2,5-Diamino-6-(5-phospho-D-ribosylamino)pyrimidin-4(3H)-one + 2 Orthophosphate (R00425, EC 3.5.4.25). Catalysed by 3,4-dihydroxy 2-butanone 4-phosphate synthase / GTP cyclohydrolase II: AAW31_08330.
Step 2: 2,5-Diamino-6-(5-phospho-D-ribosylamino)pyrimidin-4(3H)-one => 5-Amino-6-(5'-phosphoribosylamino)uracil. 2,5-Diamino-6-(5-phospho-D-ribosylamino)pyrimidin-4(3H)-one + H2O <=> 5-Amino-6-(5'-phosphoribosylamino)uracil + Ammonia (R03459, EC 3.5.4.26). Catalysed by diaminohydroxyphosphoribosylaminopyrimidine deaminase / 5-amino-6-(5-phosphoribosylamino)uracil reductase: AAW31_16165.
Step 3: 5-Amino-6-(5'-phosphoribosylamino)uracil => 5-Amino-6-(5'-phospho-D-ribitylamino)uracil. 5-Amino-6-(5'-phospho-D-ribitylamino)uracil + NADP+ <=> 5-Amino-6-(5'-phosphoribosylamino)uracil + NADPH + H+ (R03458, EC 1.1.1.193). Catalysed by diaminohydroxyphosphoribosylaminopyrimidine deaminase / 5-amino-6-(5-phosphoribosylamino)uracil reductase: AAW31_16165.
Step 4: 5-Amino-6-(5'-phospho-D-ribitylamino)uracil => 5-Amino-6-(1-D-ribitylamino)uracil. Reaction R07280. No gene is listed for this step.
Step 5: New starting compound: D-Ribulose 5-phosphate => L-3,4-Dihydroxybutan-2-one 4-phosphate. D-Ribulose 5-phosphate <=> L-3,4-Dihydroxybutan-2-one 4-phosphate + Formate (R07281, EC 4.1.99.12). Catalysed by 3,4-dihydroxy 2-butanone 4-phosphate synthase / GTP cyclohydrolase II: AAW31_08330.
Step 6: 5-Amino-6-(1-D-ribitylamino)uracil + L-3,4-Dihydroxybutan-2-one 4-phosphate => 6,7-Dimethyl-8-(D-ribityl)lumazine. 5-Amino-6-(1-D-ribitylamino)uracil + L-3,4-Dihydroxybutan-2-one 4-phosphate <=> 6,7-Dimethyl-8-(D-ribityl)lumazine + 2 H2O + Orthophosphate (R04457, EC 2.5.1.78). Catalysed by 6,7-dimethyl-8-ribityllumazine synthase: AAW31_08325.
Step 7: 6,7-Dimethyl-8-(D-ribityl)lumazine => Riboflavin. 2 6,7-Dimethyl-8-(D-ribityl)lumazine <=> Riboflavin + 5-Amino-6-(1-D-ribitylamino)uracil (R00066, EC 2.5.1.9). Catalysed by riboflavin synthase: AAW31_08335.
Step 8: Riboflavin => FMN. ATP + Riboflavin <=> ADP + FMN (R00549, EC 2.7.1.26). Catalysed by riboflavin kinase / FMN adenylyltransferase: AAW31_18235.
Step 9: FMN => FAD. ATP + FMN <=> Diphosphate + FAD (R00161, EC 2.7.7.2). Catalysed by riboflavin kinase / FMN adenylyltransferase: AAW31_18235.

De novo pyrimidine biosynthesis, glutamine (+ PRPP) => UMP (module M00051, partly present):
Step 1: L-Glutamine => Carbamoyl phosphate. 2 ATP + L-Glutamine + HCO3- + H2O <=> 2 ADP + Orthophosphate + L-Glutamate + Carbamoyl phosphate (R00575, EC 6.3.5.5). Catalysed by carbamoyl-phosphate synthase large subunit: carB (AAW31_05795); carbamoyl-phosphate synthase small subunit: AAW31_05800.
Step 2: Carbamoyl phosphate => N-Carbamoyl-L-aspartate. Carbamoyl phosphate + L-Aspartate <=> Orthophosphate + N-Carbamoyl-L-aspartate (R01397, EC 2.1.3.2). Catalysed by aspartate carbamoyltransferase catalytic subunit: pyrB (AAW31_15815).
Step 3: N-Carbamoyl-L-aspartate => (S)-Dihydroorotate. (S)-Dihydroorotate + H2O <=> N-Carbamoyl-L-aspartate (R01993, EC 3.5.2.3). Catalysed by dihydroorotase: AAW31_03730, AAW31_15810.
Step 4: (S)-Dihydroorotate => Orotate. (S)-Dihydroorotate + Quinone <=> Orotate + Hydroquinone (R01868, EC 1.3.5.2). Catalysed by dihydroorotate dehydrogenase: AAW31_17590.
Step 5: Orotate + 5-Phospho-alpha-D-ribose 1-diphosphate => Orotidine 5'-phosphate. Orotidine 5'-phosphate + Diphosphate <=> Orotate + 5-Phospho-alpha-D-ribose 1-diphosphate (R01870, EC 2.4.2.10). Catalysed by orotate phosphoribosyltransferase: pyrE (AAW31_11000).
Step 6: Orotidine 5'-phosphate => UMP. Orotidine 5'-phosphate <=> UMP + CO2 (R00965, EC 4.1.1.23). Catalysed by orotidine-5'-phosphate decarboxylase: AAW31_12135.

Thiamine biosynthesis, prokaryotes, AIR (+ DXP/glycine) => TMP/TPP (module M00895, partly present):
Step 1: Sulfur-carrier protein => Adenylyl-[sulfur-carrier protein]. Reaction R07459. No gene is listed for this step.
Step 2: Adenylyl-[sulfur-carrier protein] => Thiocarboxy-[sulfur-carrier protein]. Reaction R07461. No gene is listed for this step.
Step 3: New starting compound: Glycine => Iminoglycine. Glycine + Oxygen <=> Iminoglycine + Hydrogen peroxide (R07463, EC 1.4.3.19). Catalysed by glycine oxidase: AAW31_18090.
Step 4: 1-Deoxy-D-xylulose 5-phosphate + Iminoglycine + Thiocarboxy-[sulfur-carrier protein] => 2-[(2R,5Z)-2-Carboxy-4-methylthiazol-5(2H)-ylidene]ethyl phosphate. 1-Deoxy-D-xylulose 5-phosphate + Iminoglycine + Thiocarboxy-[sulfur-carrier protein] <=> 2-[(2R,5Z)-2-Carboxy-4-methylthiazol-5(2H)-ylidene]ethyl phosphate + Sulfur-carrier protein + 2 H2O (R10247, EC 2.8.1.10). Catalysed by thiazole synthase: AAW31_11825.
Step 5: 2-[(2R,5Z)-2-Carboxy-4-methylthiazol-5(2H)-ylidene]ethyl phosphate => 2-(2-Carboxy-4-methylthiazol-5-yl)ethyl phosphate. Reaction R09977. No gene is listed for this step.
Step 6: New starting compound: Aminoimidazole ribotide => 4-Amino-2-methyl-5-(phosphooxymethyl)pyrimidine. Aminoimidazole ribotide + S-Adenosyl-L-methionine <=> 4-Amino-2-methyl-5-(phosphooxymethyl)pyrimidine + 5'-Deoxyadenosine + L-Methionine + Formate + CO (R03472, EC 4.1.99.17). Catalysed by phosphomethylpyrimidine synthase: AAW31_08555.
Step 7: 4-Amino-2-methyl-5-(phosphooxymethyl)pyrimidine => 4-Amino-5-hydroxymethyl-2-methylpyrimidine diphosphate. ATP + 4-Amino-2-methyl-5-(phosphooxymethyl)pyrimidine <=> ADP + 4-Amino-5-hydroxymethyl-2-methylpyrimidine diphosphate (R04509, EC 2.7.4.7). Catalysed by hydroxymethylpyrimidine/phosphomethylpyrimidine kinase: AAW31_11960.
Step 8: 4-Amino-5-hydroxymethyl-2-methylpyrimidine diphosphate + 2-(2-Carboxy-4-methylthiazol-5-yl)ethyl phosphate => Thiamin monophosphate. 4-Amino-5-hydroxymethyl-2-methylpyrimidine diphosphate + 2-(2-Carboxy-4-methylthiazol-5-yl)ethyl phosphate <=> Thiamin monophosphate + Diphosphate + CO2 (R10712, EC 2.5.1.3). Catalysed by thiamine-phosphate pyrophosphorylase: AAW31_11955.
Step 9: Thiamin monophosphate => Thiamin diphosphate. ATP + Thiamin monophosphate <=> ADP + Thiamin diphosphate (R00617, EC 2.7.4.16). Catalysed by thiamine-monophosphate kinase: AAW31_08315.

Pantothenate biosynthesis, valine/L-aspartate => pantothenate (module M00119, partly present):
Step 1: L-Valine <=> 3-Methyl-2-oxobutanoic acid. L-Valine + 2-Oxoglutarate <=> 3-Methyl-2-oxobutanoic acid + L-Glutamate (R01214, EC 2.6.1.42). Catalysed by branched-chain amino acid aminotransferase: AAW31_16205.
Step 2: 3-Methyl-2-oxobutanoic acid => 2-Dehydropantoate. 5,10-Methylenetetrahydrofolate + 3-Methyl-2-oxobutanoic acid + H2O <=> Tetrahydrofolate + 2-Dehydropantoate (R01226, EC 2.1.2.11). Catalysed by 3-methyl-2-oxobutanoate hydroxymethyltransferase: panB (AAW31_08525).
Step 3: 2-Dehydropantoate => (R)-Pantoate. (R)-Pantoate + NADP+ <=> 2-Dehydropantoate + NADPH + H+ (R02472, EC 1.1.1.169). Catalysed by 2-dehydropantoate 2-reductase: AAW31_09330.
Step 4: New starting compound: L-Aspartate => beta-Alanine. Reaction R00489. No gene is listed for this step.
Step 5: (R)-Pantoate + beta-Alanine => Pantothenate. ATP + (R)-Pantoate + beta-Alanine <=> AMP + Diphosphate + Pantothenate (R02473, EC 6.3.2.1). Catalysed by pantoate--beta-alanine ligase: AAW31_08520.

Pyridoxal phosphate biosynthesis, erythrose-4P => pyridoxal-P (module M00124, partly present):
Step 1: D-Erythrose 4-phosphate <=> 4-Phospho-D-erythronate. Reaction R01825. No gene is listed for this step.
Step 2: 4-Phospho-D-erythronate <=> 2-Oxo-3-hydroxy-4-phosphobutanoate. Reaction R04210. No gene is listed for this step.
Step 3: 2-Oxo-3-hydroxy-4-phosphobutanoate <=> O-Phospho-4-hydroxy-L-threonine. O-Phospho-4-hydroxy-L-threonine + 2-Oxoglutarate <=> 2-Oxo-3-hydroxy-4-phosphobutanoate + L-Glutamate (R05085, EC 2.6.1.52). Catalysed by phosphoserine aminotransferase: AAW31_16750.
Step 4: O-Phospho-4-hydroxy-L-threonine => 2-Amino-3-oxo-4-phosphonooxybutyrate. O-Phospho-4-hydroxy-L-threonine + NAD+ <=> 2-Amino-3-oxo-4-phosphonooxybutyrate + NADH + H+ (R05681, EC 1.1.1.262). Catalysed by 4-hydroxythreonine-4-phosphate dehydrogenase: pdxA (AAW31_13480).
Step 5: 2-Amino-3-oxo-4-phosphonooxybutyrate => 3-Amino-2-oxopropyl phosphate. 2-Amino-3-oxo-4-phosphonooxybutyrate <=> 3-Amino-2-oxopropyl phosphate + CO2 (R07406, EC 1.1.1.262). Catalysed by 4-hydroxythreonine-4-phosphate dehydrogenase: pdxA.
Step 6: 3-Amino-2-oxopropyl phosphate => Pyridoxine phosphate. 3-Amino-2-oxopropyl phosphate + 1-Deoxy-D-xylulose 5-phosphate <=> Pyridoxine phosphate + Orthophosphate + 2 H2O (R05838, EC 2.6.99.2). Catalysed by pyridoxine 5-phosphate synthase: AAW31_15575.
Step 7: Pyridoxine phosphate => Pyridoxal phosphate. Reaction R00278. No gene is listed for this step.

Further reactions:
- Cobyrinate => Cob(II)yrinate a,c diamide. Cobyrinate + 2 L-Glutamine + 2 ATP + 2 H2O <=> Cob(II)yrinate a,c diamide + 2 L-Glutamate + 2 ADP + 2 Orthophosphate (R05815, EC 6.3.5.11). Catalysed by cobyrinic acid a,c-diamide synthase: AAW31_04100.
- 1,4-Dihydroxy-2-naphthoyl-CoA => 1,4-Dihydroxy-2-naphthoate. 1,4-Dihydroxy-2-naphthoyl-CoA + H2O <=> 1,4-Dihydroxy-2-naphthoate + CoA (R07262, EC 3.1.2.28). Catalysed by 1,4-dihydroxy-2-naphthoyl-CoA hydrolase: AAW31_11435.
- Hydrogenobyrinate => Hydrogenobyrinate a,c diamide. Hydrogenobyrinate + 2 L-Glutamine + 2 ATP + 2 H2O <=> Hydrogenobyrinate a,c diamide + 2 Orthophosphate + 2 L-Glutamate + 2 ADP (R05224, EC 6.3.5.9). Catalysed by cobyrinic acid a,c-diamide synthase: AAW31_04100.
- Demethylmenaquinol => Menaquinol. Demethylmenaquinol + S-Adenosyl-L-methionine <=> Menaquinol + S-Adenosyl-L-homocysteine (R09736, EC 2.1.1.163). Catalysed by demethylmenaquinone methyltransferase / 2-methoxy-6-polyprenyl-1,4-benzoquinol methylase: AAW31_03580.
- Coproporphyrin III => Fe-coproporphyrin III. Fe-coproporphyrin III + 2 H+ <=> Coproporphyrin III + Fe2+ (R11329, EC 4.99.1.9). Catalysed by protoporphyrin/coproporphyrin ferrochelatase: AAW31_02425.
- D-Glucose 1-phosphate => UDP-glucose. UTP + D-Glucose 1-phosphate <=> Diphosphate + UDP-glucose (R00289, EC 2.7.7.9). Catalysed by UTP--glucose-1-phosphate uridylyltransferase: AAW31_16945.
- UDP-glucose => UDP-glucuronate. UDP-glucose + H2O + 2 NAD+ <=> UDP-glucuronate + 2 NADH + 2 H+ (R00286, EC 1.1.1.22). Catalysed by UDPglucose 6-dehydrogenase: AAW31_08035.
- 8-Amino-7-(carboxyamino)nonanoate => Dethiobiotin. 8-Amino-7-(carboxyamino)nonanoate + ATP <=> Dethiobiotin + ADP + Orthophosphate (R12934, EC 6.3.3.3). Catalysed by dethiobiotin synthetase: AAW31_05635.
- Phylloquinone => Phylloquinol. Phylloquinone + NADH + H+ <=> Phylloquinol + NAD+ (R03816, EC 1.6.5.2). Catalysed by NAD(P)H dehydrogenase (quinone): AAW31_08180.
- Heme => Heme O. Heme + H2O + trans,trans-Farnesyl diphosphate <=> Heme O + Diphosphate (R07411, EC 2.5.1.141). Catalysed by heme o synthase: AAW31_17650.
- Heme O => Heme A. Heme O + H2O + 2 Acceptor <=> Heme A + 2 Reduced acceptor (R07412, EC 1.17.99.9). Catalysed by heme a synthase: AAW31_12225.
- GTP => 7,8-Dihydroneopterin 3'-triphosphate. GTP + H2O <=> 7,8-Dihydroneopterin 3'-triphosphate + Formate (R00424, EC 3.5.4.16). Catalysed by GTP cyclohydrolase IB: AAW31_17780.
- 7,8-Dihydroneopterin 3'-triphosphate => 6-Pyruvoyltetrahydropterin. 7,8-Dihydroneopterin 3'-triphosphate <=> 6-Pyruvoyltetrahydropterin + Triphosphate (R04286, EC 4.2.3.12). Catalysed by 6-pyruvoyltetrahydropterin/6-carboxytetrahydropterin synthase: AAW31_10870.
- 4-Methyl-5-(2-phosphooxyethyl)thiazole + 4-Amino-5-hydroxymethyl-2-methylpyrimidine diphosphate => Thiamin monophosphate. 4-Amino-5-hydroxymethyl-2-methylpyrimidine diphosphate + 4-Methyl-5-(2-phosphooxyethyl)thiazole <=> Diphosphate + Thiamin monophosphate (R03223, EC 2.5.1.3). Catalysed by thiamine-phosphate pyrophosphorylase: AAW31_11955.
- Menaquinone => Menaquinol. Menaquinone + H+ + NADH <=> Menaquinol + NAD+ (R02964, EC 1.6.5.2). Catalysed by NAD(P)H dehydrogenase (quinone): AAW31_08180.
- NAD+ => NADP+. ATP + NAD+ <=> ADP + NADP+ (R00104, EC 2.7.1.23). Catalysed by NAD+ kinase: AAW31_02415.
- Dihydrofolate <=> Folate. Dihydrofolate + NAD+ <=> Folate + NADH + H+ (R02235, EC 1.5.1.3). Catalysed by dihydrofolate reductase: AAW31_00765.
- Folate => Tetrahydrofolate. Tetrahydrofolate + 2 NAD+ <=> Folate + 2 NADH + 2 H+ (R00937, EC 1.5.1.3). Catalysed by dihydrofolate reductase: AAW31_00765.
- Tetrahydrofolate <=> THF-L-glutamate. ATP + Tetrahydrofolate + L-Glutamate <=> ADP + Orthophosphate + THF-L-glutamate (R00942, EC 6.3.2.17). Catalysed by dihydrofolate synthase / folylpolyglutamate synthase: AAW31_15695.
- Folate => Tetrahydrofolate. Tetrahydrofolate + 2 NADP+ <=> Folate + 2 NADPH + 2 H+ (R00940, EC 1.5.1.3). Catalysed by dihydrofolate reductase: AAW31_00765.
- Dihydrofolate <=> Folate. Dihydrofolate + NADP+ <=> Folate + NADPH + H+ (R02236, EC 1.5.1.3). Catalysed by dihydrofolate reductase: AAW31_00765.
- UDP-glucuronate <=> UDP-D-galacturonate (R01385, EC 5.1.3.6). Catalysed by UDP-glucuronate 4-epimerase: AAW31_08040.
- 4-Amino-5-hydroxymethyl-2-methylpyrimidine => 4-Amino-2-methyl-5-(phosphooxymethyl)pyrimidine. ATP + 4-Amino-5-hydroxymethyl-2-methylpyrimidine <=> ADP + 4-Amino-2-methyl-5-(phosphooxymethyl)pyrimidine (R03471, EC 2.7.1.49). Catalysed by hydroxymethylpyrimidine/phosphomethylpyrimidine kinase: AAW31_11960.
- Enzyme N6-(dihydrolipoyl)lysine <=> Enzyme N6-(lipoyl)lysine. Enzyme N6-(dihydrolipoyl)lysine + NAD+ <=> Enzyme N6-(lipoyl)lysine + NADH + H+ (R07618, EC 1.8.1.4). Catalysed by dihydrolipoyl dehydrogenase: AAW31_03535, AAW31_14310, AAW31_15560.
- L-Methionine => S-Adenosyl-L-methionine. Orthophosphate + Diphosphate + S-Adenosyl-L-methionine <=> ATP + L-Methionine + H2O (R00177, EC 2.5.1.6). Catalysed by S-adenosylmethionine synthetase: AAW31_05735, AAW31_15230.
- Nicotinamide => Nicotinate. Nicotinamide + H2O <=> Nicotinate + Ammonia (R01268, EC 3.5.1.19). Catalysed by nicotinamidase/pyrazinamidase: AAW31_18060.
- Nicotinate => Nicotinate D-ribonucleotide. Nicotinate D-ribonucleotide + Diphosphate + ADP + Orthophosphate <=> Nicotinate + 5-Phospho-alpha-D-ribose 1-diphosphate + ATP + H2O + H+ (R01724, EC 6.3.4.21). Catalysed by nicotinate phosphoribosyltransferase: AAW31_18055.
- Cob(I)alamin => Cobamide coenzyme. ATP + Cob(I)alamin <=> Triphosphate + Cobamide coenzyme (R01492, EC 2.5.1.17). Catalysed by cob(I)alamin adenosyltransferase: AAW31_04105.
- Biopterin => Tetrahydrobiopterin. Tetrahydrobiopterin + 2 NADP+ <=> Biopterin + 2 NADPH + 2 H+ (R01812, EC 1.5.1.33). Catalysed by pteridine reductase: AAW31_03745.
- L-Cysteine => [Enzyme]-S-sulfanylcysteine. [Enzyme]-cysteine + L-Cysteine <=> [Enzyme]-S-sulfanylcysteine + L-Alanine (R07460, EC 2.8.1.7). Catalysed by cysteine desulfurase: AAW31_07990.
- Reduced FMN => Dimethylbenzimidazole. Reduced FMN + Oxygen <=> Dimethylbenzimidazole + D-Erythrose 4-phosphate + H2O (R09083, EC 1.13.11.79). Catalysed by 5,6-dimethylbenzimidazole synthase: AAW31_04095.
- Biopterin => 7,8-Dihydrobiopterin. 7,8-Dihydrobiopterin + NADP+ <=> Biopterin + NADPH + H+ (R12644, EC 1.5.1.33). Catalysed by pteridine reductase: AAW31_03745.
- 7,8-Dihydrobiopterin => Tetrahydrobiopterin. Tetrahydrobiopterin + NADP+ <=> 7,8-Dihydrobiopterin + NADPH + H+ (R11765, EC 1.5.1.3, 1.5.1.33). Catalysed by dihydrofolate reductase: AAW31_00765; pteridine reductase: AAW31_03745.
- THF-polyglutamate <=> THF-polyglutamate. ATP + THF-polyglutamate(n) + L-Glutamate <=> ADP + Orthophosphate + THF-polyglutamate(n+1) (R04241, EC 6.3.2.17). Catalysed by dihydrofolate synthase / folylpolyglutamate synthase: AAW31_15695.

Modules complete in this genome:
- Tetrahydrofolate biosynthesis, GTP => THF (M00126)
- Adenine ribonucleotide biosynthesis, IMP => ADP,ATP (M00049)
- Pyrimidine ribonucleotide biosynthesis, UMP => UDP/UTP,CDP/CTP (M00052)
- C1-unit interconversion, prokaryotes (M00140)
- NAD biosynthesis, aspartate => quinolinate => NAD (M00115)
- Ubiquinone biosynthesis, prokaryotes, chorismate (+ polyprenyl-PP) => ubiquinol (M00117)
- Glutathione biosynthesis, glutamate => glutathione (M00118)
- Coenzyme A biosynthesis, pantothenate => CoA (M00120)
- Heme biosynthesis, plants and bacteria, glutamate => heme (M00121)
- Cobalamin biosynthesis, cobyrinate a,c-diamide => cobalamin (M00122)
- Biotin biosynthesis, pimeloyl-ACP/CoA => biotin (M00123)
- Pimeloyl-ACP biosynthesis, BioC-BioH pathway, malonyl-ACP => pimeloyl-ACP (M00572)
- Siroheme biosynthesis, glutamyl-tRNA => siroheme (M00846)
- Lipoic acid biosynthesis, plants and bacteria, octanoyl-ACP => dihydrolipoyl-E2/H (M00881)
